A KEGG organism pathway
Organism: Rhizobium sp. Y9 (Prokaryotes > Bacteria > Alphaproteobacteria > Rhizobium)
Projected from a reference pathway through KEGG orthologs, so not all of it need apply to this organism.
Only part of this genome's gene assignments is listed here.

Reaction sequence 1 (genes listed for only part of it)
Step 1: D-Erythrose 4-phosphate <=> 4-Phospho-D-erythronate. Reaction R01825.
Step 2: 4-Phospho-D-erythronate <=> 2-Oxo-3-hydroxy-4-phosphobutanoate. Reaction R04210.
Step 3: 2-Oxo-3-hydroxy-4-phosphobutanoate <=> O-Phospho-4-hydroxy-L-threonine. O-Phospho-4-hydroxy-L-threonine + 2-Oxoglutarate <=> 2-Oxo-3-hydroxy-4-phosphobutanoate + L-Glutamate (R05085, EC 2.6.1.52). Catalysed by phosphoserine aminotransferase: BLX90_16465.
Step 4: O-Phospho-4-hydroxy-L-threonine => 2-Amino-3-oxo-4-phosphonooxybutyrate. O-Phospho-4-hydroxy-L-threonine + NAD+ <=> 2-Amino-3-oxo-4-phosphonooxybutyrate + NADH + H+ (R05681, EC 1.1.1.262). Catalysed by 4-hydroxythreonine-4-phosphate dehydrogenase: BLX90_03780.
Step 5: 2-Amino-3-oxo-4-phosphonooxybutyrate => 3-Amino-2-oxopropyl phosphate. 2-Amino-3-oxo-4-phosphonooxybutyrate <=> 3-Amino-2-oxopropyl phosphate + CO2 (R07406, EC 1.1.1.262). Catalysed by 4-hydroxythreonine-4-phosphate dehydrogenase: BLX90_03780.
Step 6: 3-Amino-2-oxopropyl phosphate => Pyridoxine phosphate. 3-Amino-2-oxopropyl phosphate + 1-Deoxy-D-xylulose 5-phosphate <=> Pyridoxine phosphate + Orthophosphate + 2 H2O (R05838, EC 2.6.99.2). Catalysed by pyridoxine 5-phosphate synthase: BLX90_07755.
Step 7: Pyridoxine phosphate => Pyridoxal phosphate. Pyridoxine phosphate + Oxygen <=> Hydrogen peroxide + Pyridoxal phosphate (R00278, EC 1.4.3.5). Catalysed by pyridoxamine 5'-phosphate oxidase: BLX90_02080.

Further reactions
* O-Phospho-4-hydroxy-L-threonine => 4-Hydroxy-L-threonine. O-Phospho-4-hydroxy-L-threonine + H2O <=> 4-Hydroxy-L-threonine + Orthophosphate (R05086, EC 4.2.3.1). Catalysed by threonine synthase: BLX90_02215.
* Pyridoxine <=> Pyridoxal. Pyridoxine + NADP+ <=> Pyridoxal + NADPH + H+ (R01708, EC 1.1.1.65). Catalysed by pyridoxine 4-dehydrogenase: BLX90_23550.
* Pyridoxal => Pyridoxal phosphate. ATP + Pyridoxal <=> ADP + Pyridoxal phosphate (R00174, EC 2.7.1.35). Catalysed by pyridoxine kinase: BLX90_09915.
* Pyridoxine <=> Pyridoxal. Pyridoxine + Oxygen <=> Pyridoxal + Hydrogen peroxide (R01711, EC 1.4.3.5). Catalysed by pyridoxamine 5'-phosphate oxidase: BLX90_02080.
* Pyridoxine => Pyridoxine phosphate. ATP + Pyridoxine <=> ADP + Pyridoxine phosphate (R01909, EC 2.7.1.35). Catalysed by pyridoxine kinase: BLX90_09915.
* Pyridoxamine phosphate => Pyridoxal phosphate. Pyridoxamine phosphate + H2O + Oxygen <=> Pyridoxal phosphate + Ammonia + Hydrogen peroxide (R00277, EC 1.4.3.5). Catalysed by pyridoxamine 5'-phosphate oxidase: BLX90_02080.
* Pyridoxamine <=> Pyridoxal. Pyridoxamine + H2O + Oxygen <=> Pyridoxal + Ammonia + Hydrogen peroxide (R01710, EC 1.4.3.5). Catalysed by pyridoxamine 5'-phosphate oxidase: BLX90_02080.
* Pyridoxamine => Pyridoxamine phosphate. ATP + Pyridoxamine <=> ADP + Pyridoxamine phosphate (R02493, EC 2.7.1.35). Catalysed by pyridoxine kinase: BLX90_09915.

The pathway described above: Vitamin B6 metabolism - Rhizobium sp. Y9
KEGG pathway rhiy00750
Class: Metabolism > Metabolism of cofactors and vitamins
